Arginine and proline metabolism in Ligilactobacillus salivarius
Subsystem of Lactobacillus salivarius strain JCM 1040 (Tjmoutinho/Lactobacillus), a genome-scale metabolic model of Ligilactobacillus salivarius. It holds 15 reactions and 17 genes.
The model file names no subsystems; reactions are grouped by the subsystem or pathway that their identifiers have in BiGG, VMH, KEGG or MetaCyc, so a group may be only a fragment of its pathway.

1. ATP:L-glutamate 5-phosphotransferase (rxn00179_c), EC 2.7.2.11
   ATP + L-Glutamate <-> ADP + L-Glutamyl 5-phosphate  (cytosol)
   Genes: 1624__SBML_DOT7SBML_DOT__peg_._628

2. L-glutamate-5-semialdehyde:NADP+ 5-oxidoreductase (phosphorylating) (rxn02373_c), EC 1.2.1.41
   NADPH + H+ + L-Glutamyl 5-phosphate -> NADP + Phosphate + L-Glutamate5-semialdehyde  (cytosol)
   Genes: 1624__SBML_DOT7SBML_DOT__peg_._627

3. L-glutamate 5-semialdehyde dehydratase (spontaneous) (rxn02374_c)
   L-Glutamate5-semialdehyde -> H2O + H+ + 1-Pyrroline-5-carboxylate  (cytosol)

4. L-Proline:NADP+ 5-oxidoreductase (rxn00931_c), EC 1.5.1.2
   NADP + L-Proline <-> NADPH + 2 H+ + 1-Pyrroline-5-carboxylate  (cytosol)
   Genes: 1624__SBML_DOT7SBML_DOT__peg_._298

5. L-Proline:NAD+ 5-oxidoreductase (rxn00929_c), EC 1.5.1.2
   NAD + L-Proline <-> NADH + 2 H+ + 1-Pyrroline-5-carboxylate  (cytosol)
   Genes: 1624__SBML_DOT7SBML_DOT__peg_._298

6. gamma-glutamyl-gamma aminobutyric acid dehydrogenase (rxn05127_c), EC 1.2.1.-
   H2O + NADP + gamma-glutamyl-gamma-butyraldehyde -> NADPH + 2 H+ + gamma-Glutamyl-GABA  (cytosol)
   Genes: 1624__SBML_DOT7SBML_DOT__peg_._1226

7. 4-Guanidinobutanamide amidohydrolase (rxn02275_c), EC 3.5.1.4
   H2O + 4-Guanidinobutanamide -> NH3 + 4-Guanidinobutanoate  (cytosol)
   Genes: 1624__SBML_DOT7SBML_DOT__peg_._1099

8. L-Arginine:4-aminobutanoate amidinotransferase (rxn01461_c), EC 2.1.4.1
   L-Arginine + GABA <-> Ornithine + 4-Guanidinobutanoate  (cytosol)
   Genes: 1624__SBML_DOT7SBML_DOT__peg_._1118 or 1624__SBML_DOT7SBML_DOT__peg_._962

9. L-ornithine carboxy-lyase (putrescine-forming) (rxn00470_c), EC 4.1.1.17
   Ornithine + H+ -> CO2 + Putrescine  (cytosol)
   Genes: 1624__SBML_DOT7SBML_DOT__peg_._1052 or 1624__SBML_DOT7SBML_DOT__peg_._1909

10. L-ornithine ammonia-lyase (cyclizing; L-proline-forming) (rxn00471_c), EC 4.3.1.12
   Ornithine <-> NH3 + L-Proline  (cytosol)
   Genes: 1624__SBML_DOT7SBML_DOT__peg_._307

11. proline racemase (rxn00933_c), EC 5.1.1.4
   L-Proline <-> D-Proline  (cytosol)
   Genes: 1624__SBML_DOT7SBML_DOT__peg_._851

12. 5-Aminopentanoate:lipoate oxidoreductase (cyclizing) (rxn02029_c), EC 1.21.4.1, 1.4.1.12
   5-Aminopentanoate + Lipoate <-> D-Proline + Dihydrolipoate  (cytosol)
   Genes: (1624__SBML_DOT7SBML_DOT__peg_._847 or 1624__SBML_DOT7SBML_DOT__peg_._848) or (1624__SBML_DOT7SBML_DOT__peg_._845 or 1624__SBML_DOT7SBML_DOT__peg_._850) or (1624__SBML_DOT7SBML_DOT__peg_._845 or 1624__SBML_DOT7SBML_DOT__peg_._850)

13. carbamoyl-phosphate:N2-acetyl-L-ornithine carbamoyltransferase (rxn05012_c), EC 2.1.3.9
   Carbamoylphosphate + N-Acetylornithine -> Phosphate + H+ + N-Acetyl-L-citrulline  (cytosol)
   Genes: 1624__SBML_DOT7SBML_DOT__peg_._1117 or 1624__SBML_DOT7SBML_DOT__peg_._866

14. 4-aminobutanal:NAD+ 1-oxidoreductase (rxn01851_c), EC 1.2.1.-, 1.2.1.19, 1.2.1.3
   H2O + NAD + 4-Aminobutanal -> NADH + 2 H+ + GABA  (cytosol)
   Genes: 1624__SBML_DOT7SBML_DOT__peg_._1226

15. rxn05126 (rxn05126_c), EC 1.2.1.-
   H2O + NAD + gamma-glutamyl-gamma-butyraldehyde -> NADH + 2 H+ + gamma-Glutamyl-GABA  (cytosol)
   Genes: 1624__SBML_DOT7SBML_DOT__peg_._1226